One subsystem of m9-EX_glcn_e:7.44Context_Model (extrevaro/e-merlin), a genome-scale metabolic model of Pseudomonas putida KT2440: 4 reactions and 4 genes.
The model file names no subsystems; reactions are grouped by the subsystem or pathway that their identifiers have in BiGG, VMH, KEGG or MetaCyc, so a group may be only a fragment of its pathway.

reaction | equation | compartment | EC | gene rule | PMID
Selenate adenylyltransferase | ATP C10H12N5O13P3 + H+ + Selenate → Adenylylselenate + Diphosphate | cytosol | 2.7.7.4 | PP_1303 and PP_1304 | -
Adenylyl-selenate kinase | Adenylylselenate + ATP C10H12N5O13P3 → 3'-Phosphoadenylylselenate + ADP C10H12N5O10P2 + H+ | cytosol | 2.7.1.25 | PP_1303 and PP_1304 | -
Selenomethionine adenosyltransferase | ATP C10H12N5O13P3 + H2O + Selenomethionine → Phosphate + Diphosphate + Se-Adenosylselenomethionine | cytosol | 2.5.1.6 | PP_4967 | -
Selenophosphate synthase | ATP C10H12N5O13P3 + H2O + Selenide → AMP C10H12N5O7P + Phosphate + Selenophosphate | cytosol | 2.7.9.3 | PP_0823 | -

Subsystem: Selenoamino acid metabolism